Lipids in an organism or community that the file does not name
Subsystem of L_gasseri (behzadk/ParaGEM), a genome-scale metabolic model of an organism or community that the file does not name. It holds 12 reactions and 1 gene.
The model file names no subsystems; reactions are grouped by the subsystem or pathway that their identifiers have in BiGG, VMH, KEGG or MetaCyc, so a group may be only a fragment of its pathway.

1. Acetyl CoA C acyltransferase  decanoyl CoA (ACACT5r_1), EC 2.3.1.16
   Acetyl-CoA + Decanoyl CoA <-> 3-Oxododecanoyl-CoA + Coenzyme A  (cytosol)

2. Acyl CoA dehydrogenase  decanoyl CoA (ACOAD4_1), EC 1.1.1, 1.3.99.3
   Nicotinamide adenine dinucleotide + Decanoyl CoA <-> Trans-Dec-2-enoyl-CoA + H+ + Nicotinamide adenine dinucleotide - reduced  (cytosol)

3. Fatty acid  CoA ligase  Iso C140 (FACOAL140_ISO)
   ATP + Coenzyme A + Fatty acid (Iso-C14:0) -> AMP + Diphosphate + Iso C140 CoA  (cytosol)

4. 1 acylglycerol 3 phosphate O acyltransferase (AGPATr_BS)
   0.1 Palmitoyl-CoA (n-C16:0CoA) + 0.03 Tetradecanoyl-CoA (n-C14:0CoA) + 0.01 1 Acyl sn glycerol 3 phsophate + 0.07 Iso C170 CoA + 0.17 Anteiso C170 CoA + 0.01 Iso C140 CoA + 0.2 Iso C150 CoA + 0.34 Anteiso C150 CoA + 0.05 Iso C160 CoA + 0.03 Stearyl CoA n C180CoA <-> Coenzyme A + 0.01 1 2 diacyl sn glycerol 3 phosphate  (cytosol)
   Genes: ABJ60190_1

5. Phosphatidic acid phosphatase (PAP_BS)
   H2O + 0.01 1 2 diacyl sn glycerol 3 phosphate -> Phosphate + 0.01 1 2 diacylglycerol  (cytosol)

6. UDP glucosyltransferase  diglucosyl (UGT_BS)
   2 UDPglucose + 0.01 1 2 diacylglycerol -> 2 H+ + 2 UDP + 0.01 Diglucosyl 1 2 diacylglycerol  (cytosol)

7. Glycerol 3 phosphate O acyltransferase (G3POA_BS)
   Glycerol 3-phosphate + 0.1 Palmitoyl-CoA (n-C16:0CoA) + 0.03 Tetradecanoyl-CoA (n-C14:0CoA) + 0.07 Iso C170 CoA + 0.17 Anteiso C170 CoA + 0.01 Iso C140 CoA + 0.2 Iso C150 CoA + 0.34 Anteiso C150 CoA + 0.05 Iso C160 CoA + 0.03 Stearyl CoA n C180CoA -> Coenzyme A + 0.01 1 Acyl sn glycerol 3 phsophate  (cytosol)

8. Fatty acid  CoA ligase  anteiso C150 (FACOAL150_anteiso)
   ATP + Coenzyme A + Fatty acid (Anteiso-C15:0) -> AMP + Diphosphate + Anteiso C150 CoA  (cytosol)

9. Fatty acid  CoA ligase  Iso C150 (FACOAL150_ISO)
   ATP + Coenzyme A + Fatty acid (Iso-C15:0) -> AMP + Diphosphate + Iso C150 CoA  (cytosol)

10. Fatty acid  CoA ligase  Iso C160 (FACOAL160_ISO)
   ATP + Coenzyme A + Fatty acid (iso-C16:0) -> AMP + Diphosphate + Iso C160 CoA  (cytosol)

11. Fatty acid  CoA ligase  anteiso C170 (FACOAL170_anteiso)
   ATP + Coenzyme A + Fatty acid (Anteiso-C17:0) -> AMP + Diphosphate + Anteiso C170 CoA  (cytosol)

12. Fatty acid  CoA ligase  Iso C170 (FACOAL170_ISO)
   ATP + Coenzyme A + Fatty acid (Iso-C17:0) -> AMP + Diphosphate + Iso C170 CoA  (cytosol)